Cardiolipin Biosynthesis CL(14:0/19:0/21:0/a-25:0) (SMP0201511, PW203204)

Organism: Homo sapiens
Category: Metabolite Pathway / Metabolic

Description
Cardiolipin (CL) is an important component of the inner mitochondrial membrane where it constitutes about 20% of the total lipid composition. It is essential for the optimal function of numerous enzymes that are involved in mitochondrial energy metabolism (Wikipedia). Cardiolipin biosynthesis occurs mainly in the mitochondria, but there also exists an alternative synthesis route for CDP-diacylglycerol that takes place in the endoplasmic reticulum. This second route may supplement this pathway. All membrane-localized enzymes are coloured dark green in the image. First, dihydroxyacetone phosphate (or glycerone phosphate) from glycolysis is used by the cytosolic enzyme glycerol-3-phosphate dehydrogenase [NAD(+)] to synthesize sn-glycerol 3-phosphate. Second, the mitochondrial outer membrane enzyme glycerol-3-phosphate acyltransferase esterifies an acyl-group to the sn-1 position of sn-glycerol 3-phosphate to form 1-acyl-sn-glycerol 3-phosphate (lysophosphatidic acid or LPA). Third, the enzyme 1-acyl-sn-glycerol-3-phosphate acyltransferase converts LPA into phosphatidic acid (PA or 1,2-diacyl-sn-glycerol 3-phosphate) by esterifying an acyl-group to the sn-2 position of the glycerol backbone. PA is then transferred to the inner mitochondrial membrane to continue cardiolipin synthesis. Fourth, magnesium-dependent phosphatidate cytidylyltransferase catalyzes the conversion of PA into CDP-diacylglycerol. Fifth, CDP-diacylglycerol--glycerol-3-phosphate 3-phosphatidyltransferase synthesizes phosphatidylglycerophosphate (PGP). Sixth, phosphatidylglycerophosphatase and protein-tyrosine phosphatase dephosphorylates PGP to form phosphatidylglycerol (PG). Last, cardiolipin synthase catalyzes the synthesis of cardiolipin by transferring a phosphatidyl group from a second CDP-diacylglycerol to PG. It requires a divalent metal cation cofactor.

References
PMID 16678169, PMID 21173190, PMID 22409430, PMID 16460752, PMID 24549054, PMID 7772607, PMID 14702039, PMID 17974005